One subsystem of NL_bin_10_pep (JianfengLiu1/Biohydrogen_GEMs_iMeta), a genome-scale metabolic model of an organism or community that the file does not name: 3 reactions and 1 gene.
The model file names no subsystems; reactions are grouped by the subsystem or pathway that their identifiers have in BiGG, VMH, KEGG or MetaCyc, so a group may be only a fragment of its pathway.

- Butanoyl-CoA <=> Isobutyryl-CoA in the cytosol. Isobutyryl-CoA mutase (EC 5.4.99.13), no gene assigned.
- ATP + Phosphate + Pyruvate => AMP + H+ + Phosphoenolpyruvate + Diphosphate in the cytosol. Pyruvate,phosphate dikinase. (EC 2.7.9.1), encoded by NL_bin_10_GM001671.
- 2-Oxoglutarate + Coenzyme A + Ferredoxin (oxidized form 4:2) <=> CO2 + Ferredoxin (reduced form 4:2) + H+ + Succinyl-CoA in the cytosol. 2-ketoglutarate ferredoxin oxidoreductase, no gene assigned.

Subsystem: Central Metabolism